Fructose and mannose metabolism in Mycobacterium abscessus M94
Subsystem of AGORA2 Mycobacterium abscessus M94, a genome-scale metabolic model of Mycobacterium abscessus M94, version 2.01. It holds 6 reactions and 6 genes.
Reactions are grouped by the subsystem they have in other AGORA2 strains.

1. D-Fructose 1-Phosphate D-Glyceraldehyde-3-Phosphate-Lyase (FBA2), EC 4.1.2.13
   D-Fructose 1-phosphate <-> Dihydroxyacetone phosphate + D-Glyceraldehyde  (cytoplasm)
   Genes: S7W_RS22545

2. Phosphomannomutase (PMANM), EC 5.4.2.8
   D-Mannose 1-phosphate <-> D-Mannose 6-phosphate  (cytoplasm)
   Genes: S7W_RS12680

3. Mannose-6-Phosphate Isomerase (MAN6PI), EC 5.3.1.8
   D-Mannose 6-phosphate <-> D-Fructose 6-phosphate  (cytoplasm)
   Genes: S7W_RS12670

4. D-Fructose-6-phosphate D-erythrose-4-phosphate-lyase (F6PE4PL), EC 4.1.2.22
   D-Fructose 6-phosphate + hydrogenphosphate -> Acetyl phosphate + D-Erythrose 4-phosphate + Water  (cytoplasm)
   Genes: S7W_RS13640

5. D-Sorbitol Dehydrogenase (D-Fructose Producing) (SBTD_D2), EC 1.1.1.14, 1.1.1.15
   Nicotinamide adenine dinucleotide + D-glucitol -> D-Fructose + proton + Nicotinamide adenine dinucleotide - reduced  (cytoplasm)
   Genes: S7W_RS20300

6. Hexokinase (D-Fructose:ATP) (HEX7), EC 2.7.1.1, 2.7.1.4
   ATP + D-Fructose -> ADP + D-Fructose 6-phosphate + proton  (cytoplasm)
   Genes: S7W_RS19640